Glycine, serine, alanine, and threonine metabolism in Halomonas
Subsystem of Model Exported from COBRA Toolbox (EnuhBlaise/Halomonas-elongata-Genome-Scale-Model), a genome-scale metabolic model of Halomonas. It holds 3 reactions and 2 genes.
The model file names no subsystems; reactions are grouped by the subsystem or pathway that their identifiers have in BiGG, VMH, KEGG or MetaCyc, so a group may be only a fragment of its pathway.

reaction | equation | compartment | EC | gene rule | PMID
HSDx | NAD+ + L-Homoserine <=> H+ + NADH + L-Aspartate 4-semialdehyde | unknownCompartment1 | 1.1.1.3 | fig_2745_489_peg_2937 | -
THRA2i: L-allo-Threonine Aldolase | L-Allo-threonine => Acetaldehyde + Glycine | unknownCompartment1 | 4.1.2.5 | fig_2745_489_peg_727 | -
THRAi: Threonine aldolase | L-Threonine => Acetaldehyde + Glycine | unknownCompartment1 | 4.1.2.5 | fig_2745_489_peg_727 | -